# Metabolic pathways - Candidatus Nitrosoglobus terrae (part 3 of 6)
KEGG pathway ntt01100
Organism: Candidatus Nitrosoglobus terrae (Prokaryotes > Bacteria > other Gammaproteobacteria > Nitrosoglobus)
Derived from the reference map by orthology, which does not show that the pathway is active here.

Coenzyme A biosynthesis, pantothenate => CoA (module M00120, complete in this genome)
2. D-4'-Phosphopantothenate <=> (R)-4'-Phosphopantothenoyl-L-cysteine. CTP + D-4'-Phosphopantothenate + L-Cysteine <=> CMP + Diphosphate + (R)-4'-Phosphopantothenoyl-L-cysteine (R04231, EC 6.3.2.5). Catalysed by phosphopantothenoylcysteine decarboxylase / phosphopantothenate---cysteine ligase: TAO_0064.
3. (R)-4'-Phosphopantothenoyl-L-cysteine <=> Pantetheine 4'-phosphate. (R)-4'-Phosphopantothenoyl-L-cysteine <=> Pantetheine 4'-phosphate + CO2 (R03269, EC 4.1.1.36). Catalysed by phosphopantothenoylcysteine decarboxylase / phosphopantothenate---cysteine ligase: TAO_0064.
4. Pantetheine 4'-phosphate <=> Dephospho-CoA. ATP + Pantetheine 4'-phosphate <=> Diphosphate + Dephospho-CoA (R03035, EC 2.7.7.3). Catalysed by pantetheine-phosphate adenylyltransferase: TAO_1568.
5. Dephospho-CoA <=> CoA. ATP + Dephospho-CoA <=> ADP + CoA (R00130, EC 2.7.1.24). Catalysed by dephospho-CoA kinase: TAO_1727.

Biotin biosynthesis, pimeloyl-ACP/CoA => biotin (module M00123, complete in this genome)
1. Pimeloyl-[acyl-carrier protein] <=> 8-Amino-7-oxononanoate. Pimeloyl-[acyl-carrier protein] + L-Alanine <=> 8-Amino-7-oxononanoate + Acyl-carrier protein + CO2 (R10124, EC 2.3.1.47). Catalysed by 8-amino-7-oxononanoate synthase: TAO_0602.
2. New starting compound: Pimeloyl-CoA <=> 8-Amino-7-oxononanoate. Pimeloyl-CoA + L-Alanine <=> 8-Amino-7-oxononanoate + CoA + CO2 (R03210, EC 2.3.1.47). Catalysed by 8-amino-7-oxononanoate synthase: TAO_0602.
3. 8-Amino-7-oxononanoate <=> 7,8-Diaminononanoate. S-Adenosyl-L-methionine + 8-Amino-7-oxononanoate <=> S-Adenosyl-4-methylthio-2-oxobutanoate + 7,8-Diaminononanoate (R03231, EC 2.6.1.62). Catalysed by adenosylmethionine---8-amino-7-oxononanoate aminotransferase: TAO_1590.
4. 7,8-Diaminononanoate <=> Dethiobiotin. ATP + 7,8-Diaminononanoate + CO2 <=> ADP + Orthophosphate + Dethiobiotin (R03182, EC 6.3.3.3). Catalysed by dethiobiotin synthetase: TAO_0605.
5. Dethiobiotin <=> Biotin. Dethiobiotin + Sulfur donor + 2 S-Adenosyl-L-methionine + 2 e- + 2 H+ <=> Biotin + 2 L-Methionine + 2 5'-Deoxyadenosine (R01078, EC 2.8.1.6). Catalysed by biotin synthase: TAO_0601.

Adenine ribonucleotide biosynthesis, IMP => ADP,ATP (module M00049, complete in this genome)
1. IMP <=> N6-(1,2-Dicarboxyethyl)-AMP. GTP + IMP + L-Aspartate <=> GDP + Orthophosphate + N6-(1,2-Dicarboxyethyl)-AMP (R01135, EC 6.3.4.4). Catalysed by adenylosuccinate synthase: TAO_1671.
2. N6-(1,2-Dicarboxyethyl)-AMP <=> AMP. N6-(1,2-Dicarboxyethyl)-AMP <=> Fumarate + AMP (R01083, EC 4.3.2.2). Catalysed by adenylosuccinate lyase: TAO_1271.
3. AMP <=> ADP. ATP + AMP <=> 2 ADP (R00127, EC 2.7.4.3). Catalysed by adenylate kinase: TAO_0242.
4. ADP <=> ATP. ATP + NDP <=> ADP + Nucleoside triphosphate (R00331, EC 2.7.4.6). Catalysed by nucleoside-diphosphate kinase: TAO_1413.

CMP-KDO biosynthesis, ribulose-5P => CMP-KDO (module M00063, complete in this genome)
1. D-Ribulose 5-phosphate <=> D-Arabinose 5-phosphate. D-Arabinose 5-phosphate <=> D-Ribulose 5-phosphate (R01530, EC 5.3.1.13). Catalysed by arabinose-5-phosphate isomerase: TAO_1617.
2. D-Arabinose 5-phosphate <=> 3-Deoxy-D-manno-octulosonate 8-phosphate. 3-Deoxy-D-manno-octulosonate 8-phosphate + Orthophosphate <=> Phosphoenolpyruvate + D-Arabinose 5-phosphate + H2O (R03254, EC 2.5.1.55). Catalysed by 2-dehydro-3-deoxyphosphooctonate aldolase (KDO 8-P synthase): TAO_0916.
3. 3-Deoxy-D-manno-octulosonate 8-phosphate <=> 3-Deoxy-D-manno-octulosonate. 3-Deoxy-D-manno-octulosonate 8-phosphate + H2O <=> 3-Deoxy-D-manno-octulosonate + Orthophosphate (R03350, EC 3.1.3.45). Catalysed by 3-deoxy-D-manno-octulosonate 8-phosphate phosphatase (KDO 8-P phosphatase): TAO_1618.
4. 3-Deoxy-D-manno-octulosonate <=> CMP-3-deoxy-D-manno-octulosonate. CTP + 3-Deoxy-D-manno-octulosonate <=> Diphosphate + CMP-3-deoxy-D-manno-octulosonate (R03351, EC 2.7.7.38). Catalysed by 3-deoxy-manno-octulosonate cytidylyltransferase (CMP-KDO synthetase): TAO_0247.

Assimilatory sulfate reduction, sulfate => H2S (module M00176, complete in this genome)
1. Sulfate <=> Adenylyl sulfate. ATP + Sulfate <=> Diphosphate + Adenylyl sulfate (R00529, EC 2.7.7.4). Catalysed by sulfate adenylyltransferase subunit 1: TAO_0692; sulfate adenylyltransferase subunit 2: TAO_0691.
2. Adenylyl sulfate <=> 3'-Phosphoadenylyl sulfate. ATP + Adenylyl sulfate <=> ADP + 3'-Phosphoadenylyl sulfate (R00509, EC 2.7.1.25). Catalysed by adenylylsulfate kinase: TAO_1501.
3. 3'-Phosphoadenylyl sulfate <=> Sulfite. Thioredoxin + 3'-Phosphoadenylyl sulfate <=> Thioredoxin disulfide + Sulfite + Adenosine 3',5'-bisphosphate (R02021, EC 1.8.4.8). Catalysed by phosphoadenosine phosphosulfate reductase: TAO_0690.
4. Sulfite <=> Hydrogen sulfide. Hydrogen sulfide + 3 NADP+ + 3 H2O <=> Sulfite + 3 NADPH + 3 H+ (R00858, EC 1.8.1.2). Catalysed by sulfite reductase (NADPH) flavoprotein alpha-component: TAO_1308; sulfite reductase (NADPH) hemoprotein beta-component: TAO_1307.

Glycine cleavage system (module M00621, complete in this genome)
1. Glycine + Lipoylprotein <=> [Protein]-S8-aminomethyldihydrolipoyllysine + CO2 (R03425, EC 1.4.4.2). Catalysed by glycine cleavage system P protein (glycine dehydrogenase) subunit 1: TAO_1404; glycine cleavage system P protein (glycine dehydrogenase) subunit 2: TAO_0424.
2. [Protein]-S8-aminomethyldihydrolipoyllysine + Tetrahydrofolate <=> Dihydrolipoylprotein + 5,10-Methylenetetrahydrofolate + Ammonia (R04125, EC 2.1.2.10). Catalysed by glycine cleavage system T protein (aminomethyltransferase): TAO_1819.
3. Dihydrolipoylprotein <=> Lipoylprotein. Dihydrolipoylprotein + NAD+ <=> Lipoylprotein + NADH + H+ (R03815, EC 1.8.1.4). Catalysed by dihydrolipoyl dehydrogenase: TAO_1275, TAO_1319.
4. From the substrate of step 2: Glycine + Tetrahydrofolate <=> Ammonia + 5,10-Methylenetetrahydrofolate. Glycine + Tetrahydrofolate + NAD+ <=> 5,10-Methylenetetrahydrofolate + Ammonia + CO2 + NADH + H+ (R01221, EC 1.4.1.27). Catalysed by glycine cleavage system P protein (glycine dehydrogenase) subunit 1: TAO_1404; glycine cleavage system P protein (glycine dehydrogenase) subunit 2: TAO_0424; dihydrolipoyl dehydrogenase: TAO_1275, TAO_1319; glycine cleavage system T protein (aminomethyltransferase): TAO_1819; glycine cleavage system H protein: TAO_1405.

Leucine biosynthesis, 2-oxoisovalerate => 2-oxoisocaproate (module M00432, complete in this genome)
1. 3-Methyl-2-oxobutanoic acid + Acetyl-CoA <=> alpha-Isopropylmalate. alpha-Isopropylmalate + CoA <=> Acetyl-CoA + 3-Methyl-2-oxobutanoic acid + H2O (R01213, EC 2.3.3.13). Catalysed by 2-isopropylmalate synthase: TAO_1526.
2. alpha-Isopropylmalate => (2R,3S)-3-Isopropylmalate. alpha-Isopropylmalate <=> 2-Isopropylmaleate + H2O (R03968, EC 4.2.1.33). Catalysed by 3-isopropylmalate/(R)-2-methylmalate dehydratase large subunit: TAO_0194; 3-isopropylmalate/(R)-2-methylmalate dehydratase small subunit: TAO_1385. Then: (2R,3S)-3-Isopropylmalate <=> 2-Isopropylmaleate + H2O (R04001, EC 4.2.1.33). Catalysed by 3-isopropylmalate/(R)-2-methylmalate dehydratase large subunit: TAO_0194; 3-isopropylmalate/(R)-2-methylmalate dehydratase small subunit: TAO_1385.
3. (2R,3S)-3-Isopropylmalate <=> 4-Methyl-2-oxopentanoate. (2R,3S)-3-Isopropylmalate + NAD+ <=> (2S)-2-Isopropyl-3-oxosuccinate + NADH + H+ (R04426, EC 1.1.1.85). Catalysed by 3-isopropylmalate dehydrogenase: TAO_1384. Then: 4-Methyl-2-oxopentanoate + CO2 <=> (2S)-2-Isopropyl-3-oxosuccinate (R01652). Non-enzymatic.

Fatty acid biosynthesis, initiation (module M00082, complete in this genome)
1. Acetyl-CoA <=> Malonyl-CoA. ATP + Acetyl-CoA + HCO3- <=> ADP + Orthophosphate + Malonyl-CoA (R00742, EC 6.4.1.2). Catalysed by acetyl-CoA carboxylase, biotin carboxylase subunit: TAO_0130; acetyl-CoA carboxylase carboxyl transferase subunit alpha: TAO_0913; acetyl-CoA carboxylase carboxyl transferase subunit beta: TAO_1373; acetyl-CoA carboxylase biotin carboxyl carrier protein: TAO_0131.
2. Malonyl-CoA <=> Malonyl-[acyl-carrier protein]. Malonyl-CoA + Acyl-carrier protein <=> CoA + Malonyl-[acyl-carrier protein] (R01626, EC 2.3.1.39). Catalysed by [acyl-carrier-protein] S-malonyltransferase: TAO_1046.
3. From the substrate of step 1: Acetyl-CoA <=> Acetyl-[acyl-carrier protein]. Reaction R01624. No gene is listed for this step.
4. Acetyl-[acyl-carrier protein] + Malonyl-[acyl-carrier protein] <=> Acetoacetyl-[acp]. Reaction R04355 (TAO_1043), as in step 1 of module M00083.
- Alternative to steps 3-4: Acetyl-CoA + Malonyl-[acyl-carrier protein] <=> Acetoacetyl-[acp]. Acetyl-CoA + Malonyl-[acyl-carrier protein] <=> Acetoacetyl-[acp] + CoA + CO2 (R10707, EC 2.3.1.180). Catalysed by 3-oxoacyl-[acyl-carrier-protein] synthase III: TAO_1047.

dTDP-L-Rha biosynthesis, Glc-1P => dTDP-L-Rha (module M00793, complete in this genome)
1. D-Glucose 1-phosphate <=> dTDP-glucose. dTTP + D-Glucose 1-phosphate <=> Diphosphate + dTDP-glucose (R02328, EC 2.7.7.24). Catalysed by glucose-1-phosphate thymidylyltransferase: TAO_1555.
2. dTDP-glucose <=> dTDP-4-oxo-6-deoxy-D-glucose. dTDP-glucose <=> dTDP-4-oxo-6-deoxy-D-glucose + H2O (R06513, EC 4.2.1.46). Catalysed by dTDP-glucose 4,6-dehydratase: TAO_1556.
3. dTDP-4-oxo-6-deoxy-D-glucose <=> dTDP-4-dehydro-beta-L-rhamnose (R06514, EC 5.1.3.13). Catalysed by dTDP-4-dehydrorhamnose 3,5-epimerase: TAO_1554.
4. dTDP-4-dehydro-beta-L-rhamnose <=> dTDP-L-rhamnose. dTDP-L-rhamnose + NADP+ <=> dTDP-4-dehydro-beta-L-rhamnose + NADPH + H+ (R02777, EC 1.1.1.133). Catalysed by dTDP-4-dehydrorhamnose reductase: TAO_1553.

Lipoic acid biosynthesis, plants and bacteria, octanoyl-ACP => dihydrolipoyl-E2/H (module M00881, complete in this genome)
1. Octanoyl-[acp] <=> [Lipoyl-carrier protein E2]-N6-octanoyl-L-lysine. Octanoyl-[acp] + Lipoyl-carrier protein E2 <=> [Lipoyl-carrier protein E2]-N6-octanoyl-L-lysine + Acyl-carrier protein (R12427, EC 2.3.1.181). Catalysed by lipoyl(octanoyl) transferase: TAO_0562.
2. [Lipoyl-carrier protein E2]-N6-octanoyl-L-lysine <=> Enzyme N6-(dihydrolipoyl)lysine. [Lipoyl-carrier protein E2]-N6-octanoyl-L-lysine + [Fe-S] cluster scaffold protein carrying a [4Fe-4S]2+ cluster + 2 S-Adenosyl-L-methionine + 2 Reduced [2Fe-2S] ferredoxin + 8 H+ <=> Enzyme N6-(dihydrolipoyl)lysine + [Fe-S] cluster scaffold protein + 2 Hydrogen sulfide + 4 Fe2+ + 2 L-Methionine + 2 5'-Deoxyadenosine + 2 Oxidized [2Fe-2S] ferredoxin (R12423, EC 2.8.1.8). Catalysed by lipoyl synthase: TAO_0563.
3. From the substrate of step 1: Octanoyl-[acp] <=> [Glycine cleavage system H]-N6-octanoyl-L-lysine. Octanoyl-[acp] + Glycine cleavage system H <=> [Glycine cleavage system H]-N6-octanoyl-L-lysine + Acyl-carrier protein (R12428, EC 2.3.1.181). Catalysed by lipoyl(octanoyl) transferase: TAO_0562.
4. [Glycine cleavage system H]-N6-octanoyl-L-lysine <=> Dihydrolipoylprotein. [Glycine cleavage system H]-N6-octanoyl-L-lysine + [Fe-S] cluster scaffold protein carrying a [4Fe-4S]2+ cluster + 2 S-Adenosyl-L-methionine + 2 Reduced [2Fe-2S] ferredoxin + 8 H+ <=> Dihydrolipoylprotein + [Fe-S] cluster scaffold protein + 2 Hydrogen sulfide + 4 Fe2+ + 2 L-Methionine + 2 5'-Deoxyadenosine + 2 Oxidized [2Fe-2S] ferredoxin (R12424, EC 2.8.1.8). Catalysed by lipoyl synthase: TAO_0563.

Serine biosynthesis, glycerate-3P => serine (module M00020, complete in this genome)
1. 3-Phospho-D-glycerate <=> 3-Phosphonooxypyruvate. 3-Phospho-D-glycerate + NAD+ <=> 3-Phosphonooxypyruvate + NADH + H+ (R01513, EC 1.1.1.95). Catalysed by D-3-phosphoglycerate dehydrogenase / 2-oxoglutarate reductase: TAO_0865.
2. 3-Phosphonooxypyruvate <=> O-Phospho-L-serine. O-Phospho-L-serine + 2-Oxoglutarate <=> 3-Phosphonooxypyruvate + L-Glutamate (R04173, EC 2.6.1.52). Catalysed by phosphoserine aminotransferase: TAO_0864.
3. O-Phospho-L-serine <=> L-Serine. O-Phospho-L-serine + H2O <=> L-Serine + Orthophosphate (R00582, EC 3.1.3.3). Catalysed by phosphoserine phosphatase: TAO_1523.

Proline biosynthesis, glutamate => proline (module M00015, complete in this genome)
1. L-Glutamate <=> L-Glutamyl 5-phosphate. ATP + L-Glutamate <=> ADP + L-Glutamyl 5-phosphate (R00239, EC 2.7.2.11). Catalysed by glutamate 5-kinase: TAO_0057.
2. L-Glutamyl 5-phosphate <=> L-Glutamate 5-semialdehyde. L-Glutamate 5-semialdehyde + Orthophosphate + NADP+ <=> L-Glutamyl 5-phosphate + NADPH + H+ (R03313, EC 1.2.1.41). Catalysed by glutamate-5-semialdehyde dehydrogenase: TAO_0533.
3. L-Glutamate 5-semialdehyde <=> (S)-1-Pyrroline-5-carboxylate. L-Glutamate 5-semialdehyde <=> (S)-1-Pyrroline-5-carboxylate + H2O (R03314). Non-enzymatic.
4. (S)-1-Pyrroline-5-carboxylate <=> L-Proline. L-Proline + NADP+ <=> (S)-1-Pyrroline-5-carboxylate + NADPH + H+ (R01251, EC 1.5.1.2). Catalysed by pyrroline-5-carboxylate reductase: TAO_0075.

UDP-Glc biosynthesis, Glc => UDP-Glc (module M00549, complete in this genome)
1. alpha-D-Glucose <=> alpha-D-Glucose 6-phosphate. Reaction R01786 (TAO_1073), as in step 1 of module M00001.
2. alpha-D-Glucose 6-phosphate <=> D-Glucose 1-phosphate. D-Glucose 1-phosphate <=> alpha-D-Glucose 6-phosphate (R00959, EC 5.4.2.2). Catalysed by phosphoglucomutase: TAO_1363; phosphomannomutase / phosphoglucomutase: TAO_0066.
3. D-Glucose 1-phosphate <=> UDP-glucose. UTP + D-Glucose 1-phosphate <=> Diphosphate + UDP-glucose (R00289, EC 2.7.7.9). Catalysed by UTP--glucose-1-phosphate uridylyltransferase: TAO_0695.

Phosphatidylcholine (PC) biosynthesis, PE => PC (module M00091, complete in this genome)
1. Phosphatidylethanolamine <=> Phosphatidyl-N-methylethanolamine. S-Adenosyl-L-methionine + Phosphatidylethanolamine <=> S-Adenosyl-L-homocysteine + Phosphatidyl-N-methylethanolamine (R02056, EC 2.1.1.17). Catalysed by phosphatidylethanolamine/phosphatidyl-N-methylethanolamine N-methyltransferase: TAO_1398.
2. Phosphatidyl-N-methylethanolamine <=> Phosphatidyl-N-dimethylethanolamine. S-Adenosyl-L-methionine + Phosphatidyl-N-methylethanolamine <=> S-Adenosyl-L-homocysteine + Phosphatidyl-N-dimethylethanolamine (R03424, EC 2.1.1.71). Catalysed by phosphatidylethanolamine/phosphatidyl-N-methylethanolamine N-methyltransferase: TAO_1398.
3. Phosphatidyl-N-dimethylethanolamine <=> Phosphatidylcholine. S-Adenosyl-L-methionine + Phosphatidyl-N-dimethylethanolamine <=> S-Adenosyl-L-homocysteine + Phosphatidylcholine (R01320, EC 2.1.1.71). Catalysed by phosphatidylethanolamine/phosphatidyl-N-methylethanolamine N-methyltransferase: TAO_1398.

Phosphatidylethanolamine (PE) biosynthesis, PA => PS => PE (module M00093, complete in this genome)
1. Phosphatidate <=> CDP-diacylglycerol. CTP + Phosphatidate <=> Diphosphate + CDP-diacylglycerol (R01799, EC 2.7.7.41). Catalysed by phosphatidate cytidylyltransferase: TAO_0716.
2. CDP-diacylglycerol <=> Phosphatidylserine. CDP-diacylglycerol + L-Serine <=> CMP + Phosphatidylserine (R01800, EC 2.7.8.8). Catalysed by CDP-diacylglycerol---serine O-phosphatidyltransferase: TAO_1527.
3. Phosphatidylserine <=> Phosphatidylethanolamine. Phosphatidylserine <=> Phosphatidylethanolamine + CO2 (R02055, EC 4.1.1.65). Catalysed by phosphatidylserine decarboxylase: TAO_0325, TAO_0483.

Arginine biosynthesis, ornithine => arginine (module M00844, complete in this genome)
1. Carbamoyl phosphate + L-Ornithine <=> L-Citrulline. Carbamoyl phosphate + L-Ornithine <=> Orthophosphate + L-Citrulline (R01398, EC 2.1.3.3). Catalysed by ornithine carbamoyltransferase: TAO_1549.
2. L-Citrulline + L-Aspartate <=> N-(L-Arginino)succinate. ATP + L-Citrulline + L-Aspartate <=> AMP + Diphosphate + N-(L-Arginino)succinate (R01954, EC 6.3.4.5). Catalysed by argininosuccinate synthase: TAO_1274.
3. N-(L-Arginino)succinate <=> L-Arginine + Fumarate. N-(L-Arginino)succinate <=> Fumarate + L-Arginine (R01086, EC 4.3.2.1). Catalysed by argininosuccinate lyase: TAO_1818.

GDP-Man biosynthesis, Fru-6P => GDP-Man (module M01000, complete in this genome)
1. D-Fructose 6-phosphate <=> D-Mannose 6-phosphate. D-Mannose 6-phosphate <=> D-Fructose 6-phosphate (R00772, EC 5.3.1.8). Catalysed by mannose-1-phosphate guanylyltransferase / mannose-6-phosphate isomerase: TAO_1502.
2. D-Mannose 6-phosphate <=> D-Mannose 1-phosphate (R01818, EC 5.4.2.8). Catalysed by phosphomannomutase / phosphoglucomutase: TAO_0066.
3. D-Mannose 1-phosphate <=> GDP-mannose. GTP + D-Mannose 1-phosphate <=> Diphosphate + GDP-mannose (R00885, EC 2.7.7.13). Catalysed by mannose-1-phosphate guanylyltransferase / mannose-6-phosphate isomerase: TAO_1502.

Cysteine biosynthesis, serine => cysteine (module M00021, complete in this genome)
1. L-Serine <=> O-Acetyl-L-serine. L-Serine + Acetyl-CoA <=> O-Acetyl-L-serine + CoA (R00586, EC 2.3.1.30). Catalysed by serine O-acetyltransferase: TAO_1004.
2. O-Acetyl-L-serine + Hydrogen sulfide <=> L-Cysteine. O-Acetyl-L-serine + Hydrogen sulfide <=> L-Cysteine + Acetate (R00897, EC 2.5.1.47). Catalysed by cysteine synthase: TAO_0139.

GDP-L-Fuc biosynthesis, GDP-Man => GDP-L-Fuc (module M01016, complete in this genome)
1. GDP-mannose <=> GDP-4-dehydro-6-deoxy-D-mannose. GDP-mannose <=> GDP-4-dehydro-6-deoxy-D-mannose + H2O (R00888, EC 4.2.1.47). Catalysed by GDPmannose 4,6-dehydratase: TAO_0964.
2. GDP-4-dehydro-6-deoxy-D-mannose <=> GDP-L-fucose. GDP-L-fucose + NADP+ <=> GDP-4-dehydro-6-deoxy-D-mannose + NADPH + H+ (R05692, EC 1.1.1.271). Catalysed by GDP-L-fucose synthase: TAO_0813.

UDP-GlcA/GalA biosynthesis, UDP-Glc => UDP-GlcA => UDP-GalA (module M00999, complete in this genome)
1. UDP-glucose <=> UDP-glucuronate. UDP-glucose + H2O + 2 NAD+ <=> UDP-glucuronate + 2 NADH + 2 H+ (R00286, EC 1.1.1.22). Catalysed by UDPglucose 6-dehydrogenase: TAO_1586.
2. UDP-glucuronate <=> UDP-D-galacturonate (R01385, EC 5.1.3.6). Catalysed by UDP-glucuronate 4-epimerase: TAO_0554.

Tetrahydrofolate biosynthesis, GTP => THF (module M00126, partly present)
1. GTP <=> Formamidopyrimidine nucleoside triphosphate. Reaction R00428 (TAO_0936, TAO_0726), as in step 1 of module M00988.
2. Formamidopyrimidine nucleoside triphosphate <=> 2,5-Diaminopyrimidine nucleoside triphosphate. Reaction R05046 (TAO_0936, TAO_0726), as in step 2 of module M00988.
3. 2,5-Diaminopyrimidine nucleoside triphosphate <=> 2,5-Diamino-6-(5'-triphosphoryl-3',4'-trihydroxy-2'-oxopentyl)-amino-4-oxopyrimidine. Reaction R05048 (TAO_0936, TAO_0726), as in step 3 of module M00988.
4. 2,5-Diamino-6-(5'-triphosphoryl-3',4'-trihydroxy-2'-oxopentyl)-amino-4-oxopyrimidine <=> 7,8-Dihydroneopterin 3'-triphosphate. Reaction R04639 (TAO_0936, TAO_0726), as in step 4 of module M00988.
5. 7,8-Dihydroneopterin 3'-triphosphate <=> Dihydroneopterin phosphate. Reaction R04638. No gene is listed for this step.
6. Dihydroneopterin phosphate <=> 7,8-Dihydroneopterin. Reaction R04621. No gene is listed for this step.
7. 7,8-Dihydroneopterin <=> 6-(Hydroxymethyl)-7,8-dihydropterin. 7,8-Dihydroneopterin <=> Glycolaldehyde + 6-(Hydroxymethyl)-7,8-dihydropterin (R03504, EC 4.1.2.25). Catalysed by 7,8-dihydroneopterin aldolase/epimerase/oxygenase: TAO_0024.
8. 6-(Hydroxymethyl)-7,8-dihydropterin <=> 6-Hydroxymethyl-7,8-dihydropterin diphosphate. ATP + 6-(Hydroxymethyl)-7,8-dihydropterin <=> AMP + 6-Hydroxymethyl-7,8-dihydropterin diphosphate (R03503, EC 2.7.6.3). Catalysed by 2-amino-4-hydroxy-6-hydroxymethyldihydropteridine diphosphokinase: TAO_0023, TAO_0468.
9. From the product of step 7: 6-(Hydroxymethyl)-7,8-dihydropterin <=> Dihydropteroate. 6-(Hydroxymethyl)-7,8-dihydropterin + 4-Aminobenzoate <=> Dihydropteroate + H2O (R03066, EC 2.5.1.15). Catalysed by dihydropteroate synthase: TAO_0403.
10. From the product of step 8: 6-Hydroxymethyl-7,8-dihydropterin diphosphate <=> Dihydropteroate. 6-Hydroxymethyl-7,8-dihydropterin diphosphate + 4-Aminobenzoate <=> Diphosphate + Dihydropteroate (R03067, EC 2.5.1.15). Catalysed by dihydropteroate synthase: TAO_0403.
11. Dihydropteroate <=> Dihydrofolate. ATP + Dihydropteroate + L-Glutamate <=> ADP + Orthophosphate + Dihydrofolate (R02237, EC 6.3.2.12, 6.3.2.17). Catalysed by dihydrofolate synthase / folylpolyglutamate synthase: TAO_1372.
12. Dihydrofolate <=> Tetrahydrofolate. Tetrahydrofolate + NAD+ <=> Dihydrofolate + NADH + H+ (R00936, EC 1.5.1.3). Catalysed by dihydrofolate reductase: TAO_1781. Alternatively: Tetrahydrofolate + NADP+ <=> Dihydrofolate + NADPH + H+ (R00939, EC 1.5.1.3). Catalysed by dihydrofolate reductase: TAO_1781.

De novo purine biosynthesis, PRPP + glutamine => IMP (module M00048, partly present)
1. 5-Phospho-alpha-D-ribose 1-diphosphate + L-Glutamine <=> 5-Phosphoribosylamine. 5-Phosphoribosylamine + Diphosphate + L-Glutamate <=> L-Glutamine + 5-Phospho-alpha-D-ribose 1-diphosphate + H2O (R01072, EC 2.4.2.14). Catalysed by amidophosphoribosyltransferase: TAO_1051.
2. 5-Phosphoribosylamine <=> 5'-Phosphoribosylglycinamide. ATP + 5-Phosphoribosylamine + Glycine <=> ADP + Orthophosphate + 5'-Phosphoribosylglycinamide (R04144, EC 6.3.4.13). Catalysed by phosphoribosylamine---glycine ligase: TAO_0371.
3. 5'-Phosphoribosylglycinamide <=> 5'-Phosphoribosyl-N-formylglycinamide. 10-Formyltetrahydrofolate + 5'-Phosphoribosylglycinamide <=> Tetrahydrofolate + 5'-Phosphoribosyl-N-formylglycinamide (R04325, EC 2.1.2.2). Catalysed by phosphoribosylglycinamide formyltransferase 1: TAO_1441.
4. 5'-Phosphoribosyl-N-formylglycinamide <=> 2-(Formamido)-N1-(5'-phosphoribosyl)acetamidine. ATP + 5'-Phosphoribosyl-N-formylglycinamide + L-Glutamine + H2O <=> ADP + Orthophosphate + 2-(Formamido)-N1-(5'-phosphoribosyl)acetamidine + L-Glutamate (R04463, EC 6.3.5.3). Catalysed by phosphoribosylformylglycinamidine synthase: TAO_1081.
5. 2-(Formamido)-N1-(5'-phosphoribosyl)acetamidine <=> Aminoimidazole ribotide. ATP + 2-(Formamido)-N1-(5'-phosphoribosyl)acetamidine <=> ADP + Orthophosphate + Aminoimidazole ribotide (R04208, EC 6.3.3.1). Catalysed by phosphoribosylformylglycinamidine cyclo-ligase: TAO_1440.
6. Aminoimidazole ribotide <=> 5-Carboxyamino-1-(5-phospho-D-ribosyl)imidazole. Reaction R07404. No gene is listed for this step.
7. 5-Carboxyamino-1-(5-phospho-D-ribosyl)imidazole <=> 1-(5-Phospho-D-ribosyl)-5-amino-4-imidazolecarboxylate (R07405, EC 5.4.99.18). Catalysed by 5-(carboxyamino)imidazole ribonucleotide mutase: TAO_1641.
8. 1-(5-Phospho-D-ribosyl)-5-amino-4-imidazolecarboxylate <=> 1-(5'-Phosphoribosyl)-5-amino-4-(N-succinocarboxamide)-imidazole. ATP + 1-(5-Phospho-D-ribosyl)-5-amino-4-imidazolecarboxylate + L-Aspartate <=> ADP + Orthophosphate + 1-(5'-Phosphoribosyl)-5-amino-4-(N-succinocarboxamide)-imidazole (R04591, EC 6.3.2.6). Catalysed by phosphoribosylaminoimidazole-succinocarboxamide synthase: TAO_1532.
9. 1-(5'-Phosphoribosyl)-5-amino-4-(N-succinocarboxamide)-imidazole <=> 1-(5'-Phosphoribosyl)-5-amino-4-imidazolecarboxamide. 1-(5'-Phosphoribosyl)-5-amino-4-(N-succinocarboxamide)-imidazole <=> Fumarate + 1-(5'-Phosphoribosyl)-5-amino-4-imidazolecarboxamide (R04559, EC 4.3.2.2). Catalysed by adenylosuccinate lyase: TAO_1271.
10. 1-(5'-Phosphoribosyl)-5-amino-4-imidazolecarboxamide <=> 1-(5'-Phosphoribosyl)-5-formamido-4-imidazolecarboxamide. 10-Formyltetrahydrofolate + 1-(5'-Phosphoribosyl)-5-amino-4-imidazolecarboxamide <=> Tetrahydrofolate + 1-(5'-Phosphoribosyl)-5-formamido-4-imidazolecarboxamide (R04560, EC 2.1.2.3). Catalysed by phosphoribosylaminoimidazolecarboxamide formyltransferase / IMP cyclohydrolase: TAO_0127.
11. 1-(5'-Phosphoribosyl)-5-formamido-4-imidazolecarboxamide <=> IMP. IMP + H2O <=> 1-(5'-Phosphoribosyl)-5-formamido-4-imidazolecarboxamide (R01127, EC 3.5.4.10). Catalysed by phosphoribosylaminoimidazolecarboxamide formyltransferase / IMP cyclohydrolase: TAO_0127.

Photorespiration (module M00532, partly present)
1. D-Ribulose 1,5-bisphosphate <=> 2-Phosphoglycolate + 3-Phospho-D-glycerate. D-Ribulose 1,5-bisphosphate + Oxygen <=> 3-Phospho-D-glycerate + 2-Phosphoglycolate (R03140, EC 4.1.1.39). Catalysed by ribulose-bisphosphate carboxylase large chain: TAO_1268; ribulose-bisphosphate carboxylase small chain: TAO_1267.
2. 2-Phosphoglycolate <=> Glycolate. 2-Phosphoglycolate + H2O <=> Glycolate + Orthophosphate (R01334, EC 3.1.3.18). Catalysed by phosphoglycolate phosphatase: TAO_0870, TAO_1511.
3. Glycolate + Oxygen <=> Glyoxylate + Hydrogen peroxide (R00475, EC 1.1.3.15). Catalysed by glycolate dehydrogenase FAD-linked subunit: TAO_1294; glycolate dehydrogenase FAD-binding subunit: TAO_0908; glycolate dehydrogenase iron-sulfur subunit: TAO_0891, TAO_1461.
4. Hydrogen peroxide => Oxygen. Reaction R00009. No gene is listed for this step.
5. From the product of step 3: Glyoxylate + L-Glutamate <=> 2-Oxoglutarate + Glycine. Glycine + 2-Oxoglutarate <=> Glyoxylate + L-Glutamate (R00372, EC 2.6.1.44). Catalysed by alanine-glyoxylate transaminase / serine-glyoxylate transaminase / serine-pyruvate transaminase: TAO_1292.
- Alternative to step 5: Glyoxylate <=> Glycine. L-Alanine + Glyoxylate <=> Pyruvate + Glycine (R00369, EC 2.6.1.44). Catalysed by alanine-glyoxylate transaminase / serine-glyoxylate transaminase / serine-pyruvate transaminase: TAO_1292.
6. Glycine <=> L-Serine. 5,10-Methylenetetrahydrofolate + Glycine + H2O <=> Tetrahydrofolate + L-Serine (R00945, EC 2.1.2.1). Catalysed by glycine hydroxymethyltransferase: TAO_0735.
7. L-Serine + Glyoxylate <=> Hydroxypyruvate + Glycine (R00588, EC 2.6.1.45). Catalysed by alanine-glyoxylate transaminase / serine-glyoxylate transaminase / serine-pyruvate transaminase: TAO_1292.
8. Hydroxypyruvate <=> D-Glycerate. D-Glycerate + NAD+ <=> Hydroxypyruvate + NADH + H+ (R01388, EC 1.1.1.29). Catalysed by glycerate dehydrogenase: TAO_0731.
9. D-Glycerate <=> 3-Phospho-D-glycerate. ATP + D-Glycerate <=> ADP + 3-Phospho-D-glycerate (R01514, EC 2.7.1.31). Catalysed by D-glycerate 3-kinase: TAO_1293.
10. From the product of step 7: Glycine <=> Ammonia. Reaction R01221 (TAO_1404, TAO_0424, TAO_1275, TAO_1319, TAO_1819, TAO_1405), as in step 4 of module M00621.

Methionine salvage pathway (module M00034, partly present)
1. L-Methionine <=> S-Adenosyl-L-methionine. Orthophosphate + Diphosphate + S-Adenosyl-L-methionine <=> ATP + L-Methionine + H2O (R00177, EC 2.5.1.6). Catalysed by S-adenosylmethionine synthetase: TAO_0516.
2. S-Adenosyl-L-methionine <=> S-Adenosylmethioninamine. S-Adenosyl-L-methionine + H+ <=> S-Adenosylmethioninamine + CO2 (R00178, EC 4.1.1.50). Catalysed by S-adenosylmethionine decarboxylase: TAO_1448.
3. S-Adenosylmethioninamine <=> 5'-Methylthioadenosine. S-Adenosylmethioninamine + Putrescine <=> 5'-Methylthioadenosine + Spermidine (R01920, EC 2.5.1.16). Catalysed by spermidine synthase: TAO_0265.
4. 5'-Methylthioadenosine <=> 5-Methylthio-D-ribose. Reaction R01401. No gene is listed for this step.
5. 5-Methylthio-D-ribose <=> S-Methyl-5-thio-D-ribose 1-phosphate. Reaction R04143. No gene is listed for this step.
- Alternative to steps 4-5: 5'-Methylthioadenosine <=> S-Methyl-5-thio-D-ribose 1-phosphate. 5'-Methylthioadenosine + Orthophosphate <=> Adenine + S-Methyl-5-thio-D-ribose 1-phosphate (R01402, EC 2.4.2.28). Catalysed by purine-nucleoside/S-methyl-5'-thioadenosine phosphorylase / adenosine deaminase: TAO_1593.
6. S-Methyl-5-thio-D-ribose 1-phosphate <=> S-Methyl-5-thio-D-ribulose 1-phosphate (R04420, EC 5.3.1.23). Catalysed by methylthioribose-1-phosphate isomerase: TAO_0687.
7. S-Methyl-5-thio-D-ribulose 1-phosphate <=> 2,3-Diketo-5-methylthiopentyl-1-phosphate. S-Methyl-5-thio-D-ribulose 1-phosphate <=> 2,3-Diketo-5-methylthiopentyl-1-phosphate + H2O (R07392, EC 4.2.1.109). Catalysed by methylthioribulose-1-phosphate dehydratase: TAO_1471.
8. 2,3-Diketo-5-methylthiopentyl-1-phosphate <=> 2-Hydroxy-3-keto-5-methylthiopentenyl-1-phosphate. Reaction R07393. No gene is listed for this step.
9. 2-Hydroxy-3-keto-5-methylthiopentenyl-1-phosphate <=> 1,2-Dihydroxy-5-(methylthio)pent-1-en-3-one. Reaction R07394. No gene is listed for this step.
- Alternative to steps 8-9: 2,3-Diketo-5-methylthiopentyl-1-phosphate <=> 1,2-Dihydroxy-5-(methylthio)pent-1-en-3-one. 2,3-Diketo-5-methylthiopentyl-1-phosphate + H2O <=> 1,2-Dihydroxy-5-(methylthio)pent-1-en-3-one + Orthophosphate (R07395, EC 3.1.3.77). Catalysed by enolase-phosphatase E1: TAO_1469.
10. 1,2-Dihydroxy-5-(methylthio)pent-1-en-3-one <=> 4-Methylthio-2-oxobutanoic acid. 1,2-Dihydroxy-5-(methylthio)pent-1-en-3-one + Oxygen <=> 4-Methylthio-2-oxobutanoic acid + Formate (R07364, EC 1.13.11.54). Catalysed by 1,2-dihydroxy-3-keto-5-methylthiopentene dioxygenase: TAO_1470.
11. 4-Methylthio-2-oxobutanoic acid => L-Methionine. Reaction R07396 or R12507. No gene is listed for this step.
